Phosphatidylethanolamine Biosynthesis PE(18:3(6Z,9Z,12Z)/18:1(11Z)) (SMP0131406)

Organism: Mus musculus
Category: Metabolite Pathway / Metabolic

Summary
Phosphatidylethanolamines (PE) are a class of phospholipids that incorporate a phosphoric acid headgroup into a diacylglycerol backbone. They are the second most abundant phospholipid in eukaryotic cell membranes, and contrary to phosphatidylcholine, it is concentrated with phosphatidylserine in the cell membrane's inner leaflet. In Homo sapiens, there exist two phosphatidylethanolamine biosynthesis pathways. In the visualization, all enzymes that are dark green in colour are membrane-localized. The first pathway synthesizes phosphatidylethanolamine from ethanolamine via the Kennedy pathway. First, the cytosol-localized enzyme choline/ethanolamine kinase catalyzes the conversion of choline into phosphocholine. Second, choline-phosphate cytidylyltransferase, localized to the endoplasmic reticulum membrane, catalyzes the conversion of phosphocholine to CDP-choline. Last, choline/ethanolaminephosphotransferase catalyzes phosphatidylcholine biosynthesis from CDP-choline. It requires either magnesium or manganese ions as cofactors. Phosphatidylethanolamine is also synthesized from phosphatidylserine at the mitochondrial inner membrane by phosphatidylserine decarboxylase. Phosphatidylserine, itself, is synthesized using a base-exchange reaction with phosphatidylcholine. This reaction is catalyzed by phosphatidylserine synthase which is located in the endoplasmic reticulum membrane.

Proteins
Ethanolamine-phosphate cytidylyltransferase (Pcyt2, Q922E4)

Metabolites
Adenosine diphosphate; Adenosine triphosphate; Carbon dioxide; CDP-ethanolamine; Choline; Cytidine monophosphate; Cytidine triphosphate; DG(18:3(6Z,9Z,12Z)/18:1(11Z)/0:0); Ethanolamine; Hydrogen Ion; L-Serine; O-Phosphoethanolamine; PC(18:3(6Z,9Z,12Z)/18:1(11Z)); PE(18:3(6Z,9Z,12Z)/18:1(11Z)); Phosphatidylcholine; PS(18:3(6Z,9Z,12Z)/18:1(11Z)); Pyrophosphate

Reactions among these elements
1. Ethanolamine + Adenosine triphosphate => O-Phosphoethanolamine + Adenosine diphosphate + Hydrogen Ion; catalyst: Choline/ethanolamine kinase (Chka)
2. Cytidine triphosphate + O-Phosphoethanolamine => Pyrophosphate + CDP-ethanolamine; catalyst: Ethanolamine-phosphate cytidylyltransferase (Pcyt2)
3. CDP-ethanolamine + DG(18:3(6Z,9Z,12Z)/18:1(11Z)/0:0) => Cytidine monophosphate + PE(18:3(6Z,9Z,12Z)/18:1(11Z)); catalyst: Choline/ethanolaminephosphotransferase
4. PC(18:3(6Z,9Z,12Z)/18:1(11Z)) + L-Serine => Choline + PS(18:3(6Z,9Z,12Z)/18:1(11Z)); catalyst: Phosphatidylserine synthase
5. PS(18:3(6Z,9Z,12Z)/18:1(11Z)) => PE(18:3(6Z,9Z,12Z)/18:1(11Z)) + Carbon dioxide; catalyst: Phosphatidylserine decarboxylase

References
PMID 9714798, PMID 10706593, PMID 19468303, PMID 15489334, PMID 21183079, PMID 9516423